Citric acid cycle in Escherichia coli O5 K4 L H4 str ATCC 23502
Subsystem of AGORA2 Escherichia coli O5 K4 L H4 str ATCC 23502, a genome-scale metabolic model of Escherichia coli O5 K4 L H4 str ATCC 23502, version 2.01. It holds 25 reactions and 32 genes.

- Citrate ⇌ cis-Aconitate + H2O in the cytosol. aconitase (half-reaction A, Citrate hydro-lyase) (EC 4.2.1.3), encoded by ECK4_RS12145 or (ECK4_RS04280 and ECK4_RS04280).
- cis-Aconitate + H2O ⇌ Isocitrate in the cytosol. aconitase (half-reaction B, Isocitrate hydro-lyase) (EC 4.2.1.3), encoded by ECK4_RS12145 or (ECK4_RS04280 and ECK4_RS04280).
- Isocitrate + NAD+ → 2-Oxoglutarate + CO2 + NADH in the cytosol. isocitrate dehydrogenase NAD irreversible, no gene assigned.
- 2-Oxoglutarate + H+ + Thiamine diphosphate → 3-Carboxy-1-hydroxypropyl-ThPP + CO2 in the cytosol. 2-oxoglutarate dehydrogenase (EC 1.2.4.2), encoded by 1268238.3.1970_13.peg or 1268238.3.3596_12.peg or 1268238.3.3597_11.peg.
- 3-Carboxy-1-hydroxypropyl-ThPP + lipoamide ⇌ S-Succinyldihydrolipoamide + Thiamine diphosphate in the cytosol. 3-Carboxy-1-hydroxypropyl-ThPP:lipoamide (EC 1.2.4.2), encoded by 1268238.3.1970_13.peg or 1268238.3.3596_12.peg or 1268238.3.3597_11.peg.
- Isocitrate + NADP+ → 2-Oxoglutarate + CO2 + NADPH in the cytosol. Isocitrate Dehydrogenase (NADP) (EC 1.1.1.42), encoded by 1268238.3.3946_7.peg.
- Isocitrate → glyoxylate + Succinate in the cytosol. Isocitrate lyase (EC 4.1.3.1), encoded by 1268238.3.2902_41.peg.
- FAD + Succinate → FADH2 + Fumarate in the cytosol. succinate dehydrogenase, no gene assigned.
- Fumarate + Menaquinol 8 → Menaquinone 8 + Succinate in the cytosol. fumarate reductase (EC 1.3.99.1), encoded by 1268238.3.3051_26.peg or 1268238.3.3052_24.peg.
- L-malate + Menaquinone 8 → Menaquinol 8 + Oxaloacetate in the cytosol. Malate dehydrogenase (menaquinone 8 as acceptor) (EC 1.1.5.4), encoded by 1268238.3.2108_40.peg.
- L-malate + NAD+ ⇌ H+ + NADH + Oxaloacetate in the cytosol. Malate Dehydrogenase (EC 1.1.1.299, 1.1.1.37), encoded by 1268238.3.1411_38.peg.
- Citrate + CoA + H+ ⇌ Acetyl-CoA + H2O + Oxaloacetate in the cytosol. Oxaloacetate synthase, reversible (EC 2.3.3.1, 2.3.3.3, 4.1.3.7), encoded by 1268238.3.3603.peg.
- ATP + Oxaloacetate → ADP + CO2 + Phosphoenolpyruvate in the cytosol. phosphoenolpyruvate carboxykinase (EC 4.1.1.49), no gene assigned.
- Menaquinone 8 + Succinate → Fumarate + Menaquinol 8 in the cytosol. succinate dehydrogenase (irreversible) (menaquinone8), encoded by 1268238.3.3600_27.peg or 1268238.3.3601_33.peg or 1268238.3.3602_29.peg.
- 2-Demethylmenaquinol 8 + Fumarate → 2-Demethylmenaquinone 8 + Succinate in the cytosol. fumarate reductase (EC 1.3.99.1), encoded by 1268238.3.3051_26.peg or 1268238.3.3052_24.peg.
- Ubiquinone-8 + Succinate → Fumarate + Ubiquinol-8 in the cytosol. succinate dehydrogenase (irreversible) (EC 1.3.5.2), encoded by 1268238.3.3600_27.peg or 1268238.3.3601_33.peg or 1268238.3.3602_29.peg.
- Fumarate + Ubiquinol-8 → Ubiquinone-8 + Succinate in the cytosol. fumarate reductase (EC 1.3.99.1), no gene assigned.
- ATP + CoA + Succinate ⇌ ADP + phosphate + Succinyl-CoA in the cytosol. succinyl-CoA synthetase (ADP-forming) (EC 6.2.1.5), encoded by 1268238.3.3594_20.peg or 1268238.3.3595_21.peg.
- dihydrolipoamide + Succinyl-CoA → S-Succinyldihydrolipoamide + CoA in the cytosol. succinyl-CoA:enzyme N6-(dihydrolipoyl)lysine S-succinyltransferase, irreversible, encoded by 1268238.3.1970_13.peg or 1268238.3.3596_12.peg or 1268238.3.3597_11.peg.
- Fumarate + H2O ⇌ L-malate in the cytosol. Fumarase (EC 4.2.1.2), encoded by 1268238.3.2912_34.peg or 1268238.3.2913_36.peg or 1268238.3.3037_36.peg.
- FAD + L-malate → FADH2 + Oxaloacetate in the cytosol. (S)-Malate:FAD oxidoreductase, irreversible, encoded by ECK4_RS11510.
- L-malate + Ubiquinone-8 → Oxaloacetate + Ubiquinol-8 in the cytosol. Malate dehydrogenase (ubiquinone 8 as acceptor) (EC 1.1.5.4), encoded by 1268238.3.2108_40.peg.
- L-malate + NAD+ → CO2 + NADH + Pyruvate in the cytosol. malic enzyme (NAD) (EC 1.1.1.38), encoded by ECK4_RS11580.
- Citrate → Acetate + Oxaloacetate in the cytosol. Citrate Lyase (EC 4.1.3.6), encoded by ECK4_RS16230 or ECK4_RS16225 or ECK4_RS16235.
- FADH2 + Ubiquinone-8 ⇌ FAD + Ubiquinol-8 in the cytosol. succinate dehyrdogenase (EC 1.3.99.1), encoded by ((ECK4_RS07205 or ECK4_RS00010 or ECK4_RS04620) and (ECK4_RS07210 or ECK4_RS04625)) or ECK4_RS22985 or ECK4_RS04615.